A KEGG organism pathway
Organism: Salinigranum rubrum (Prokaryotes > Archaea > Methanobacteriota > Salinigranum)
The steps and any description are KEGG's general ones. This genome's genes are matched to them by orthology.

## Reactions
Catechol => 2-Hydroxymuconate semialdehyde. Catechol + Oxygen <=> 2-Hydroxymuconate semialdehyde (R00816, EC 1.13.11.2). Catalysed by catechol 2,3-dioxygenase: C2R22_04815.
4-Methylcatechol => 2-Hydroxy-5-methyl-cis,cis-muconic semialdehyde. 4-Methylcatechol + Oxygen <=> 2-Hydroxy-5-methyl-cis,cis-muconic semialdehyde (R05295, EC 1.13.11.2). Catalysed by catechol 2,3-dioxygenase: C2R22_04815.
4-Methylbenzyl alcohol => p-Tolualdehyde. 4-Methylbenzyl alcohol + NAD+ <=> p-Tolualdehyde + NADH + H+ (R05282, EC 1.1.1.90). Catalysed by aryl-alcohol dehydrogenase: C2R22_17680.
2-Methylbenzyl alcohol => 2-Methylbenzaldehyde. 2-Methylbenzyl alcohol + NAD+ <=> 2-Methylbenzaldehyde + NADH + H+ (R05348, EC 1.1.1.90). Catalysed by aryl-alcohol dehydrogenase: C2R22_17680.
3-Methylbenzyl alcohol => 3-Methylbenzaldehyde. 3-Methylbenzyl alcohol + NAD+ <=> 3-Methylbenzaldehyde + NADH + H+ (R05347, EC 1.1.1.90). Catalysed by aryl-alcohol dehydrogenase: C2R22_17680.
2-Oxo-2,3-dihydrofuran-5-acetate => 3-Oxoadipate. 2-Oxo-2,3-dihydrofuran-5-acetate + H2O <=> 3-Oxoadipate (R02991, EC 3.1.1.24). Catalysed by 3-oxoadipate enol-lactonase: C2R22_18630.
Benzyl alcohol => Benzaldehyde. Benzyl alcohol + NAD+ <=> Benzaldehyde + NADH + H+ (R01763, EC 1.1.1.90). Catalysed by aryl-alcohol dehydrogenase: C2R22_17680.
2-Carboxy-2,5-dihydro-5-oxofuran-2-acetate => 2-Oxo-2,3-dihydrofuran-5-acetate. 2-Carboxy-2,5-dihydro-5-oxofuran-2-acetate <=> 2-Oxo-2,3-dihydrofuran-5-acetate + CO2 (R03470, EC 4.1.1.44). Catalysed by 4-carboxymuconolactone decarboxylase: C2R22_15045.
2,3-Dihydroxytoluene => 2-Hydroxy-6-keto-2,4-heptadienoate. 2,3-Dihydroxytoluene + Oxygen <=> 2-Hydroxy-6-keto-2,4-heptadienoate (R04089, EC 1.13.11.2). Catalysed by catechol 2,3-dioxygenase: C2R22_04815.
3-Vinylcatechol => 2-Hydroxy-6-oxoocta-2,4,7-trienoate. 3-Vinylcatechol + Oxygen <=> 2-Hydroxy-6-oxoocta-2,4,7-trienoate (R05404, EC 1.13.11.2). Catalysed by catechol 2,3-dioxygenase: C2R22_04815.

The pathway described above: Degradation of aromatic compounds - Salinigranum rubrum
KEGG pathway srub01220
Class: Pathway map
